AGORA2 Peptoniphilus nov ERR2221395: genome-scale metabolic model of Peptoniphilus nov ERR2221395 (version 2.01)
AGORA2 reconstructs the metabolism of human-associated microbes: drafts from KBase/ModelSEED refined with the DEMETER pipeline (Heinken et al. 2023, PMID 36658342).

The model has 765 reactions, 755 metabolites and 418 genes. Metabolites by compartment: cytoplasm 663, extracellular 92.
Reactions are grouped by the subsystem they have in other AGORA2 strains.

Subsystems (reactions, genes):
- Glycerophospholipid metabolism: 133, 11
- Exchange/demand reaction: 100, 105
- Transport, extracellular: 96, 55
- Cell wall biosynthesis: 43, 16
- Nucleotide interconversion: 38, 18
- Pyrimidine synthesis: 23, 15
- Glycolysis/gluconeogenesis: 21, 18
- Vitamin B12 metabolism: 19, 9
- Peptide metabolism: 18, 3
- Fatty acid synthesis: 16, 4
- NAD metabolism: 14, 12
- Butanoate metabolism: 13, 3
- Glycine, serine, alanine, and threonine metabolism: 13, 13
- Arginine and proline metabolism: 11, 9
- Pyruvate metabolism: 11, 13
- Pyrimidine catabolism: 11, 7
- Vitamin B2 metabolism: 10, 8
- CoA synthesis: 9, 6
- Pentose phosphate pathway: 9, 8
- Purine catabolism: 8, 7
- Thiamine metabolism: 8, 10
- Purine synthesis: 8, 7
- Fatty acid oxidation: 7, 1
- Valine, leucine, and isoleucine metabolism: 7, 4
- Citric acid cycle: 7, 7
- Terpenoid backbone biosynthesis: 7, 4
- Methionine and cysteine metabolism: 7, 7
- Folate metabolism: 7, 5
- Aminosugar metabolism: 7, 5
- Glutathione metabolism: 6, 6
- Starch and sucrose metabolism: 6, 3
- Respiration: 5, 16
- Ubiquinone and other terpenoid-quinone biosynthesis: 5, 0
- Glutamate metabolism: 5, 4
- Vitamin B6 metabolism: 4, 4
- Propanoate metabolism: 4, 5
- Beta-alanine metabolism: 4, 2
- Nucleotide salvage pathway: 4, 5
- Alanine and aspartate metabolism: 4, 5
- Phenylalanine metabolism: 4, 3
- Heme synthesis: 3, 3
- Cholesterol metabolism: 3, 2
- Glyoxylate and dicarboxylate metabolism: 3, 2
- Histidine metabolism: 3, 4
- Urea cycle: 2, 1
- Biotin metabolism: 2, 2
- Lysine metabolism: 2, 2
- Fructose and mannose metabolism: 2, 2
- Tryptophan metabolism: 1, 1
- Aminobenzoate degradation: 1, 2
- Galactose metabolism: 1, 0
- tRNA Charging: 1, 1
- Miscellaneous: 1, 0
- Biosynthesis of siderophore group nonribosomal peptides: 1, 1
- Squalene and cholesterol synthesis: 1, 1
- Oxidative phosphorylation: 1, 1
- Naphthalene degradation: 1, 2
- Others: 1, 2
- Sulfur metabolism: 1, 1
- Tyrosine metabolism: 1, 3
- Reactions with no subsystem: 1, 0